# Cysteine Biosynthesis (SMP0391846)

Organism: Campylobacter gracilis RM3268
Category: Metabolite Pathway / Metabolic
Propagated by homology from SMP0000821

## Summary
The pathway of cysteine biosynthesis is a two-step conversion starting from L-serine and yielding L-cysteine. L-serine biosynthesis is shown for context. L-cysteine can also be synthesized from sulfate derivatives. The process through L-serine involves a serine acetyltransferase that produces a O-acetylserine which reacts together with hydrogen sulfide through a cysteine synthase complex in order to produce L-cysteine and acetic acid. Hydrogen sulfide is produced from a sulfate. Sulfate reacts with sulfate adenylyltransferase to produce adenosine phosphosulfate. This compound in turn is phosphorylated through a adenylyl-sulfate kinase into a phosphoadenosine phosphosulfate which in turn reacts with a phosphoadenosine phosphosulfate reductase to produce a sulfite. The sulfite reacts with a sulfite reductase to produce the hydrogen sulfide. This pathway shows the second step of cysteine biosynthesis (at genetic level). Both cysteine synthase isozymes undergo the positive control by the cysteine-responsive transcription factor CysB. Only cysteine synthase A (CysK) forms a complex with serine acetyltransferase and it is the only cysteine synthase that is required for cell viability with cysteine-free medium. Cysteine synthases may also work as the sulfur scavenging systemfor sulfur starvation by taking sulfur off of L-cysteine.